# Thiamine metabolism - Allobosea sp. NBC_00550
KEGG pathway bow00730
Organism: Allobosea sp. NBC_00550 (Prokaryotes > Bacteria > Alphaproteobacteria > Allobosea)
The steps and any description are KEGG's general ones. This genome's genes are matched to them by orthology.
Only part of this genome's gene assignments is listed here.
Class: Metabolism > Metabolism of cofactors and vitamins

Thiamine salvage pathway, HMP/HET => TMP (module M00899, complete in this genome):
1) 5-(2-Hydroxyethyl)-4-methylthiazole => 4-Methyl-5-(2-phosphooxyethyl)thiazole. Reaction R04448.
2) New starting compound: 4-Amino-5-hydroxymethyl-2-methylpyrimidine => 4-Amino-2-methyl-5-(phosphooxymethyl)pyrimidine. ATP + 4-Amino-5-hydroxymethyl-2-methylpyrimidine <=> ADP + 4-Amino-2-methyl-5-(phosphooxymethyl)pyrimidine (R03471, EC 2.7.1.49). Catalysed by hydroxymethylpyrimidine/phosphomethylpyrimidine kinase: thiD (NWE53_00645).
3) 4-Amino-2-methyl-5-(phosphooxymethyl)pyrimidine => 4-Amino-5-hydroxymethyl-2-methylpyrimidine diphosphate. ATP + 4-Amino-2-methyl-5-(phosphooxymethyl)pyrimidine <=> ADP + 4-Amino-5-hydroxymethyl-2-methylpyrimidine diphosphate (R04509, EC 2.7.4.7). Catalysed by hydroxymethylpyrimidine/phosphomethylpyrimidine kinase: thiD.
4) 4-Amino-5-hydroxymethyl-2-methylpyrimidine diphosphate + 4-Methyl-5-(2-phosphooxyethyl)thiazole => Thiamin monophosphate. Reaction R03223.

Thiamine biosynthesis, archaea, AIR (+ NAD+) => TMP/TPP (module M00896, partly present):
1) Glycine + NAD+ => ADP-5-ethyl-4-methylthiazole-2-carboxylate. Reaction R12026.
2) ADP-5-ethyl-4-methylthiazole-2-carboxylate => 2-(2-Carboxy-4-methylthiazol-5-yl)ethyl phosphate. Reaction R10711.
3) New starting compound: Aminoimidazole ribotide => 4-Amino-2-methyl-5-(phosphooxymethyl)pyrimidine. Aminoimidazole ribotide + S-Adenosyl-L-methionine <=> 4-Amino-2-methyl-5-(phosphooxymethyl)pyrimidine + 5'-Deoxyadenosine + L-Methionine + Formate + CO (R03472, EC 4.1.99.17). Catalysed by phosphomethylpyrimidine synthase: thiC (NWE53_20630).
4) 4-Amino-2-methyl-5-(phosphooxymethyl)pyrimidine => 4-Amino-5-hydroxymethyl-2-methylpyrimidine diphosphate. Reaction R04509 (thiD), as in step 3 of module M00899.
5) 4-Amino-5-hydroxymethyl-2-methylpyrimidine diphosphate + 2-(2-Carboxy-4-methylthiazol-5-yl)ethyl phosphate => Thiamin monophosphate. Reaction R10712.
6) Thiamin monophosphate => Thiamin diphosphate. ATP + Thiamin monophosphate <=> ADP + Thiamin diphosphate (R00617, EC 2.7.4.16). Catalysed by thiamine-monophosphate kinase: thiL (NWE53_02545).

Further reactions:
* Glycine => Iminoglycine. Glycine + Oxygen <=> Iminoglycine + Hydrogen peroxide (R07463, EC 1.4.3.19). Catalysed by glycine oxidase: thiO (NWE53_02090).
* Thiamin monophosphate => Thiamine. Thiamin monophosphate + H2O <=> Thiamine + Orthophosphate (R02135, EC 3.1.3.100). Catalysed by ribosome biogenesis GTPase / thiamine phosphate phosphatase: rsgA (NWE53_28780).
* Thiamin diphosphate => Thiamin monophosphate. Thiamin diphosphate + H2O <=> Thiamin monophosphate + Orthophosphate (R00615, EC 3.6.1.-). Catalysed by ribosome biogenesis GTPase / thiamine phosphate phosphatase: rsgA.
* D-Glyceraldehyde 3-phosphate + Pyruvate => 1-Deoxy-D-xylulose 5-phosphate. Pyruvate + D-Glyceraldehyde 3-phosphate <=> 1-Deoxy-D-xylulose 5-phosphate + CO2 (R05636, EC 2.2.1.7). Catalysed by 1-deoxy-D-xylulose-5-phosphate synthase: dxs (NWE53_26910).

Modules complete in this genome:
* Thiamine salvage pathway, HMP/HET => TMP (M00899)
